One subsystem of MIT1002_union_SEED_model (C-CoMP-STC/GEM-mit1002), a genome-scale metabolic model of Alteromonas macleodii: 17 reactions and 16 genes.
The model file names no subsystems; reactions are grouped by the subsystem or pathway that their identifiers have in BiGG, VMH, KEGG or MetaCyc, so a group may be only a fragment of its pathway.

1. rxn03012, EC 3.5.99.-
   L-2-Amino-6-oxopimelate -> H2O + H+ + tetrahydrodipicolinate  (cytosol_0)
   Genes: unknown gene

2. Acetyl-CoA:L-2,3,4,5-tetrahydrodipicolinate N2-acetyltransferase, EC 2.3.1.89
   H2O + Acetyl-CoA + tetrahydrodipicolinate -> CoA + L-2-Acetamido-6-oxopimelate  (cytosol_0)
   Genes: MIT1002_01052 or MIT1002_02018 or MIT1002_02846

3. 2,3,4,5-Tetrahydrodipicolinate:NAD+ oxidoreductase, EC 1.3.1.26
   NAD + tetrahydrodipicolinate <-> NADH + H+ + Dihydrodipicolinate  (cytosol_0)
   Genes: MIT1002_01465

4. 2,3,4,5-Tetrahydrodipicolinate:NADP+ oxidoreductase, EC 1.3.1.26
   NADP + tetrahydrodipicolinate <-> NADPH + H+ + Dihydrodipicolinate  (cytosol_0)
   Genes: MIT1002_01465

5. Succinyl CoA 2 3 4 5 tetrahydropyridine 2 6 dicarboxylate N succinyltransferase, EC 2.3.1.117
   H2O + Succinyl-CoA + tetrahydrodipicolinate -> CoA + N-Succinyl-L-2-amino-6-oxopimelate  (cytosol_0)
   Genes: MIT1002_01000

6. N Succinyl L 2 6 diaminoheptanedioate 2 oxoglutarate amino transferase, EC 2.6.1.17
   2-Oxoglutarate + N-Succinyl-L-2,6-diaminopimelate <-> L-Glutamate + N-Succinyl-L-2-amino-6-oxopimelate  (cytosol_0)
   Genes: MIT1002_00437

7. 2,3,4,5-tetrahydrodipicolinate:NADP+ 4-oxidoreductase
   H2O + NADP + tetrahydrodipicolinate <-> NADPH + H+ + (2S,4S)-4-Hydroxy-2,3,4,5-tetrahydrodipicolinate  (cytosol_0)
   Genes: MIT1002_01465

8. L-aspartate-4-semialdehyde hydro-lyase [adding pyruvate and cyclizing; (2S,4S)-4-hydroxy-2,3,4,5-tetrahydrodipicolinate-forming], EC 4.3.3.7
   Pyruvate + L-Aspartate4-semialdehyde <-> H2O + H+ + (2S,4S)-4-Hydroxy-2,3,4,5-tetrahydrodipicolinate  (cytosol_0)
   Genes: MIT1002_02207 or MIT1002_00172

9. 2,3,4,5-tetrahydrodipicolinate:NAD+ 4-oxidoreductase, EC 1.17.1.8
   H2O + NAD + tetrahydrodipicolinate <-> NADH + H+ + (2S,4S)-4-Hydroxy-2,3,4,5-tetrahydrodipicolinate  (cytosol_0)
   Genes: MIT1002_01465

10. 2-Hydroxybutane-1,2,4-tricarboxylate hydro-lyase, EC 4.2.1.114
   Homocitrate <-> H2O + cis-Homoaconitate  (cytosol_0)
   Genes: MIT1002_02065

11. N6 L 1 3 Dicarboxypropyl L lysine NAD plus oxidoreductase L lysine forming, EC 1.5.1.7
   H2O + NAD + Saccharopine <-> NADH + 2-Oxoglutarate + L-Lysine + H+  (cytosol_0)
   Genes: MIT1002_03109

12. N-Succinyl-LL-2,6-diaminoheptanedioate amidohydrolase, EC 3.5.1.18
   H2O + N-Succinyl-L-2,6-diaminopimelate <-> Succinate + LL-2,6-Diaminopimelate  (cytosol_0)
   Genes: MIT1002_02753 or MIT1002_01545

13. LL-2,6-Diaminoheptanedioate 2-epimerase, EC 5.1.1.7
   LL-2,6-Diaminopimelate <-> meso-2,6-Diaminopimelate  (cytosol_0)
   Genes: MIT1002_00159

14. UDP N acetylmuramoyl L alanyl D glutamate L meso 2 6 diaminoheptanedioate gamma ligase ADP forming, EC 6.3.2.13
   ATP + meso-2,6-Diaminopimelate + UDP-N-acetylmuramoyl-L-alanyl-D-glutamate -> ADP + Phosphate + H+ + UDP-N-acetylmuramoyl-L-alanyl-D-gamma-glutamyl-meso-2-6-diaminopimelate  (cytosol_0)
   Genes: MIT1002_03030

15. UDP N acetylmuramoyl L alanyl D glutamyl meso 2 6 diaminoheptanedioate D alanyl D alanine ligaseADP forming, EC 6.3.2.10, 6.3.2.15
   ATP + Ala-Ala + UDP-N-acetylmuramoyl-L-alanyl-D-gamma-glutamyl-meso-2-6-diaminopimelate -> ADP + Phosphate + H+ + UDP-N-acetylmuramoyl-L-alanyl-D-glutamyl-6-carboxy-L-lysyl-D-alanyl- D-alanine  (cytosol_0)
   Genes: MIT1002_03029

16. UDP N acetylmuramoyl L alanyl D glutamyl meso 2 6 diaminoheptanedioate D alanyl D alanine ligaseADP forming
   ATP + Ala-Ala + UDP-N-acetylmuramoyl-L-alanyl-D-gamma-glutamyl-meso-2-6-diaminopimelate <-> ADP + Phosphate + H+ + UDP-N-acetylmuramoyl-L-Ala-D-gamma-Glu-6-carboxy-L-Lys-(D-Ala)2  (cytosol_0)
   Genes: MIT1002_03029

17. meso 2 6 diaminoheptanedioate carboxy lyase L lysine forming, EC 4.1.1.20
   H+ + meso-2,6-Diaminopimelate -> CO2 + L-Lysine  (cytosol_0)
   Genes: MIT1002_00160

Subsystem: Lysine biosynthesis